One subsystem of SRR9206144.asm1 (Gibbons-Lab/2021_microbiome_course_data), a genome-scale metabolic model of an organism or community that the file does not name: 8 reactions and 8 genes.
The model file names no subsystems; reactions are grouped by the subsystem or pathway that their identifiers have in BiGG, VMH, KEGG or MetaCyc, so a group may be only a fragment of its pathway.

reaction | equation | compartment | EC | gene rule | PMID
Acyl CoA dehydrogenase  decanoyl CoA | Decanoyl CoA + NAD+ <=> Trans-Dec-2-enoyl-CoA + H+ + NADH | cytosol | 1.3.99.3 | k141_65_278 | -
Acyl CoA dehydrogenase  dodecanoyl CoA | Dodecanoyl CoA n C120CoA + NAD+ <=> H+ + NADH + Trans Dodec 2 enoyl CoA | cytosol | - | k141_65_278 | -
3 hydroxyacyl CoA dehydratase  3 hydroxydodecanoyl CoA | (S)-3-Hydroxydodecanoyl-CoA <=> H2O + Trans Dodec 2 enoyl CoA | cytosol | 4.2.1.17, 4.2.1.74 | k141_77_80 | -
Acyl-CoA dehydrogenase (hexadecanoyl-CoA) | NAD+ + Palmitoyl-CoA (n-C16:0CoA) <=> H+ + Trans-Hexadec-2-enoyl-CoA + NADH | cytosol | - | k141_65_278 | -
3 hydroxyacyl CoA dehydratase  3 hydroxybutanoyl CoA | S 3 Hydroxybutyryl CoA <=> Crotonoyl-CoA + H2O | cytosol | 4.2.1.150, 4.2.1.17, 4.2.1.55 | k141_77_80 | -
Enoyl CoA hydratase  bacterial | 2-Methylprop-2-enoyl-CoA + H2O + H+ <=> S 3 Hydroxyisobutyryl CoA C25H38N7O18P3S | cytosol | 4.2.1.17 | k141_77_80 | -
3 hydroxyacyl CoA dehydrogenase | 3-Hydroxy-2-methylpropanoate + NAD+ => H+ + S Methylmalonate semialdehyde + NADH | cytosol | - | - | -
B-ketoacyl synthetase (n-C14:0) | Acetyl-CoA + 17 H+ + 6 Malonyl CoA + 12 NADPH => 6 CO2 + 7 CoA + 5 H2O + 12 NADP+ + Tetradecanoate (n-C14:0) | cytosol | 2.3.1.41 | (k141_123_75 and k141_151_67 and k141_47_6 and k141_91_80) or (k141_117_3 and k141_12_10 and k141_151_67 and k141_47_6 and k141_91_80) | -

Subsystem: Lipids